Generated by homology with MetaCyc database (JunGeng/Microbiota-D3): UMP biosynthesis I
Organism: an organism or community that the file does not name
4 reactions and 4 genes.

1. dihydroorotase;dihydrooratase (DIHYDROOROT-RXN), EC 3.5.2.3
   (S)-dihydroorotate + H2O <=> N-carbamoyl-L-aspartate + H+  (system)
   Genes: WP_022361862.1
   Rhea 24299; KEGG R01993

2. aspartate carbamoyltransferase;aspartate transcarbamylase (ASPCARBTRANS-RXN), EC 2.1.3.2
   carbamoyl phosphate + L-aspartate <=> N-carbamoyl-L-aspartate + H+ + phosphate  (system)
   Genes: WP_022361862.1
   Rhea 20016; KEGG R01397

3. carbamoyl phosphate synthase;carbamoyl-phosphate synthetase;carbamoyl phosphate synthetase;glutamine-dependent carbamoyl-phosphate synthase;carbamoyl-phosphate synthase (glutamine-hydrolysing) (CARBPSYN-RXN), EC 6.3.5.5
   2 ATP + L-glutamine + hydrogencarbonate + H2O => 2 ADP + carbamoyl phosphate + L-glutamate + 2 H+ + phosphate  (system)
   Genes: WP_008120246.1 or WP_008120248.1 or WP_022361862.1
   Rhea 18634; KEGG R00575

4. orotate phosphoribosyltransferase (OROPRIBTRANS-RXN), EC 2.4.2.10
   orotidine 5'-phosphate + diphosphate <=> orotate + 5-phospho-alpha-D-ribose 1-diphosphate  (system)
   Genes: WP_008120471.1
   Rhea 10383; KEGG R01870

Genes: WP_022361862.1, WP_008120246.1, WP_008120248.1, WP_008120471.1